Phenylalanine metabolism, Styrene degradation in an organism or community that the file does not name
Subsystem of Automatically generated from KEGG database (eljungqvist/eciGEL), a genome-scale metabolic model of an organism or community that the file does not name. It holds 3 reactions and 3 genes.

1. Phenylacetaldehyde:NAD+ oxidoreductase (R02536), EC 1.2.1.5, 1.2.1.39
   H2O + NAD+ + Phenylacetaldehyde → NADH + 2 H+ + Phenylacetic acid  (cytosol)
   Genes: IB49_05715
   Note: Included by getKEGGModelForOrganism (using HMMs)

2. 2-phenylacetamide amidohydrolase (R02540_EXP_1), EC 3.5.1.4
   H2O + 2-Phenylacetamide → Ammonia + H+ + Phenylacetic acid  (cytosol)
   Genes: IB49_11830
   Note: Included by getKEGGModelForOrganism (using HMMs)

3. 2-phenylacetamide amidohydrolase (R02540_EXP_2), EC 3.5.1.4
   H2O + 2-Phenylacetamide → Ammonia + H+ + Phenylacetic acid  (cytosol)
   Genes: IB49_03125
   Note: Included by getKEGGModelForOrganism (using HMMs)